Pentose phosphate pathway in Homo sapiens
Subsystem of Homo sapiens (matthiaskoenig/cy3sbml), a genome-scale metabolic model of Homo sapiens. It holds 8 reactions.
The model file names no subsystems; reactions are grouped by the subsystem or pathway that their identifiers have in BiGG, VMH, KEGG or MetaCyc, so a group may be only a fragment of its pathway.

1. glucose 6-phosphate dehydrogenase, EC 1.1.1.363, 1.1.1.49
   D-Glucose 6-phosphate + NADP+ <-> NADPH + H+ + 6-phospho-D-glucono-1,5-lactone  (cytosol)

2. 6-phosphogluconolactonase, EC 3.1.1.31
   H2O + 6-phospho-D-glucono-1,5-lactone -> H+ + 6-Phospho-D-gluconate  (cytosol)

3. phosphogluconate dehydrogenase, EC 1.1.1.351, 1.1.1.44
   NADP+ + 6-Phospho-D-gluconate -> CO2 + NADPH + D-Ribulose 5-phosphate  (cytosol)

4. ribulose 5-phosphate 3-epimerase, EC 5.1.3.1
   D-Ribulose 5-phosphate <-> D-Xylulose 5-phosphate  (cytosol)

5. transketolase, EC 2.2.1.1
   alpha-D-Ribose 5-phosphate + D-Xylulose 5-phosphate <-> Glyceraldehyde 3-phosphate + Sedoheptulose 7-phosphate  (cytosol)

6. transaldolase, EC 2.2.1.2
   Sedoheptulose 7-phosphate + Glyceraldehyde 3-phosphate <-> D-Erythrose 4-phosphate + D-Fructose 6-phosphate  (cytosol)

7. transketolase, EC 2.2.1.1
   D-Erythrose 4-phosphate + D-Xylulose 5-phosphate <-> D-Fructose 6-phosphate + Glyceraldehyde 3-phosphate  (cytosol)

8. ribose-5-phosphate isomerase, EC 5.3.1.6
   alpha-D-Ribose 5-phosphate <-> D-Ribulose 5-phosphate  (cytosol)